Tryptophan metabolism in Lactobacillus johnsonii
Subsystem of Lactobacillus johnsonii strain UBA1158 (Tjmoutinho/Lactobacillus), a genome-scale metabolic model of Lactobacillus johnsonii. It holds 3 reactions and 1 gene.
The model file names no subsystems; reactions are grouped by the subsystem or pathway that their identifiers have in BiGG, VMH, KEGG or MetaCyc, so a group may be only a fragment of its pathway.

reaction | equation | compartment | EC | gene rule | PMID
rxn03360_c: 5-Hydroxykynurenamine decarboxy-lyase | CO2 + 5-Hydroxykynurenamine ⇌ H+ + 5-Hydroxykynurenine | cytosol | 4.1.1.28 | 33959_._341_._peg_._1400 | -
rxn00484_c: L-Tryptophan decarboxy-lyase | L-Tryptophan + H+ → CO2 + Tryptamine | cytosol | 4.1.1.105, 4.1.1.28 | 33959_._341_._peg_._1400 | -
rxn01948_c: 5-Hydroxy-L-tryptophan decarboxy-lyase | H+ + 5-Hydroxy-L-tryptophan ⇌ CO2 + Serotonin | cytosol | 4.1.1.28 | 33959_._341_._peg_._1400 | -